A KEGG organism pathway
Organism: Glaesserella parasuis SH03 (Prokaryotes > Bacteria > other Gammaproteobacteria > Glaesserella)
Projected from a reference pathway through KEGG orthologs, so not all of it need apply to this organism.

Reaction sequence 1:
(1) Pyruvate + Thiamin diphosphate => 2-(alpha-Hydroxyethyl)thiamine diphosphate. Pyruvate + Thiamin diphosphate <=> 2-(alpha-Hydroxyethyl)thiamine diphosphate + CO2 (R00014, EC 1.2.4.1). Catalysed by pyruvate dehydrogenase E1 component: aceE (JL26_03390).
(2) 2-(alpha-Hydroxyethyl)thiamine diphosphate + Enzyme N6-(lipoyl)lysine <=> [Dihydrolipoyllysine-residue acetyltransferase] S-acetyldihydrolipoyllysine + Thiamin diphosphate (R03270, EC 1.2.4.1). Catalysed by pyruvate dehydrogenase E1 component: aceE.
(3) [Dihydrolipoyllysine-residue acetyltransferase] S-acetyldihydrolipoyllysine <=> Acetyl-CoA + Enzyme N6-(dihydrolipoyl)lysine. Acetyl-CoA + Enzyme N6-(dihydrolipoyl)lysine <=> CoA + [Dihydrolipoyllysine-residue acetyltransferase] S-acetyldihydrolipoyllysine (R02569, EC 2.3.1.12). Catalysed by pyruvate dehydrogenase E2 component (dihydrolipoyllysine-residue acetyltransferase): aceF (JL26_03395).
- Alternative to steps 1-3: Pyruvate => Acetyl-CoA. Pyruvate + CoA + NAD+ <=> Acetyl-CoA + CO2 + NADH + H+ (R00209, EC 1.2.1.104). Catalysed by pyruvate dehydrogenase E1 component: aceE; dihydrolipoyl dehydrogenase: JL26_03400; pyruvate dehydrogenase E2 component (dihydrolipoyllysine-residue acetyltransferase): aceF.
(4) Enzyme N6-(dihydrolipoyl)lysine <=> Enzyme N6-(lipoyl)lysine. Enzyme N6-(dihydrolipoyl)lysine + NAD+ <=> Enzyme N6-(lipoyl)lysine + NADH + H+ (R07618, EC 1.8.1.4). Catalysed by dihydrolipoyl dehydrogenase: JL26_03400.

Reaction sequence 2:
(1) Acetyl-CoA <=> Acetyl phosphate. Acetyl-CoA + Orthophosphate <=> CoA + Acetyl phosphate (R00230, EC 2.3.1.8). Catalysed by phosphate acetyltransferase: JL26_03970.
(2) Acetyl phosphate <=> Acetate. ATP + Acetate <=> ADP + Acetyl phosphate (R00315, EC 2.7.2.1). Catalysed by acetate kinase: JL26_03975.

Reaction sequence 3:
(1) Phosphoenolpyruvate + CO2 => Oxaloacetate. Orthophosphate + Oxaloacetate <=> H2O + Phosphoenolpyruvate + CO2 (R00345, EC 4.1.1.31). Catalysed by phosphoenolpyruvate carboxylase: JL26_04245.
(2) Oxaloacetate <=> (S)-Malate. (S)-Malate + NAD+ <=> Oxaloacetate + NADH + H+ (R00342, EC 1.1.1.37). Catalysed by malate dehydrogenase: JL26_01755.

Further reactions:
- (S)-Malate <=> Pyruvate + CO2. (S)-Malate + NADP+ <=> Pyruvate + CO2 + NADPH + H+ (R00216, EC 1.1.1.40). Catalysed by malate dehydrogenase (oxaloacetate-decarboxylating)(NADP+): JL26_06740.
- Phosphoenolpyruvate => Pyruvate. ATP + Pyruvate <=> ADP + Phosphoenolpyruvate (R00200, EC 2.7.1.40). Catalysed by pyruvate kinase: JL26_06710.
- Acetyl-CoA + Formate <=> Pyruvate. Acetyl-CoA + Formate <=> CoA + Pyruvate (R00212, EC 2.3.1.54). Catalysed by formate C-acetyltransferase: JL26_05260.
- Acetyl-CoA => Malonyl-CoA. ATP + Acetyl-CoA + HCO3- <=> ADP + Orthophosphate + Malonyl-CoA (R00742, EC 6.4.1.2). Catalysed by acetyl-CoA carboxylase, biotin carboxylase subunit: JL26_10935; acetyl-CoA carboxylase carboxyl transferase subunit alpha: JL26_07495; acetyl-CoA carboxylase carboxyl transferase subunit beta: JL26_03935; acetyl-CoA carboxylase biotin carboxyl carrier protein: JL26_10930.
- Acetyl-CoA => alpha-Isopropylmalate. alpha-Isopropylmalate + CoA <=> Acetyl-CoA + 3-Methyl-2-oxobutanoic acid + H2O (R01213, EC 2.3.3.13). Catalysed by 2-isopropylmalate synthase: JL26_07995.
- (R)-Lactate <=> Pyruvate. (R)-Lactate + NAD+ <=> Pyruvate + NADH + H+ (R00704, EC 1.1.1.28). Catalysed by D-lactate dehydrogenase: JL26_07020.
- Oxaloacetate <=> Phosphoenolpyruvate. ATP + Oxaloacetate <=> ADP + Phosphoenolpyruvate + CO2 (R00341, EC 4.1.1.49). Catalysed by phosphoenolpyruvate carboxykinase (ATP): JL26_02560.
- Phosphoenolpyruvate => Pyruvate. Nucleoside triphosphate + Pyruvate <=> NDP + Phosphoenolpyruvate (R02320, EC 2.7.1.40). Catalysed by pyruvate kinase: JL26_06710.
- (S)-Malate <=> Fumarate. (S)-Malate <=> Fumarate + H2O (R01082, EC 4.2.1.2). Catalysed by fumarate hydratase, class II: fumC (JL26_09475).
- Fumarate => Succinate. Quinone + Succinate <=> Hydroquinone + Fumarate (R02164, EC 1.3.5.1). Catalysed by succinate dehydrogenase flavoprotein subunit: JL26_06095; succinate dehydrogenase iron-sulfur subunit: JL26_06090; succinate dehydrogenase subunit C: JL26_06085; succinate dehydrogenase subunit D: JL26_06080.
- (R)-S-Lactoylglutathione => (R)-Lactate. (R)-S-Lactoylglutathione + H2O <=> Glutathione + (R)-Lactate (R01736, EC 3.1.2.6). Catalysed by hydroxyacylglutathione hydrolase: JL26_11055, JL26_06270.
- (R)-S-Lactoylglutathione <=> Methylglyoxal. (R)-S-Lactoylglutathione <=> Glutathione + Methylglyoxal (R02530, EC 4.4.1.5). Catalysed by lactoylglutathione lyase: JL26_06780.

Name of this pathway: Pyruvate metabolism - Glaesserella parasuis SH03
KEGG pathway hpas00620
Class: Metabolism > Carbohydrate metabolism

Modules complete in this genome:
- Phosphate acetyltransferase-acetate kinase pathway, acetyl-CoA => acetate (M00579)
- CAM (Crassulacean acid metabolism), dark (M00168)
- Pyruvate oxidation, pyruvate => acetyl-CoA (M00307)
